NAD Metabolism in an organism or community that the file does not name
Subsystem of GintestinalisAssemblageEP15 (maureencarey/paradigm), a genome-scale metabolic model of an organism or community that the file does not name. It holds 4 reactions and 3 genes.
The model file names no subsystems; reactions are grouped by the subsystem or pathway that their identifiers have in BiGG, VMH, KEGG or MetaCyc, so a group may be only a fragment of its pathway.

1. Purine nucleoside phosphorylase (PNP), EC 2.4.2.1
   Phosphate + N Ribosylnicotinamide C11H15N2O5 => H+ + Nicotinamide + Alpha-D-Ribose 1-phosphate  (cytoplasm)
   Genes: GLP15_4008-t26_1-p1

2. Nicotinamide N methyltransferase (NNMT), EC 2.1.1.1
   S-Adenosyl-L-methionine + Nicotinamide => 1 Methylnicotinamide + S-Adenosyl-L-homocysteine  (cytoplasm)
   Genes: GLP15_4412-t26_1-p1

3. Nucleotide phosphatase (NP1), EC 2.4.2.1
   H+ + Nicotinate + Alpha-D-Ribose 1-phosphate => Nicotinate D-ribonucleoside + Phosphate  (cytoplasm)
   Genes: GLP15_4008-t26_1-p1

4. Nicotinate-mononucleotide adenylyltransferase (NADS2), EC 6.3.5.1
   ATP + Deamino-NAD+ + L-Glutamine + H2O => AMP + L-Glutamate + H+ + NAD+ + Diphosphate  (cytoplasm)
   Genes: GLP15_2646-t26_1-p1